One subsystem of 1302.83 (emmamglass/Bacterial_Pathogens_GENRE_Database), a genome-scale metabolic model of Streptococcus gordonii: 4 reactions and 8 genes.
The model file names no subsystems; reactions are grouped by the subsystem or pathway that their identifiers have in BiGG, VMH, KEGG or MetaCyc, so a group may be only a fragment of its pathway.
Identifiers like apak:AP3564_10055 are KEGG genes, often of other species, which seem to stand in for this genome's matching genes.

1. ATP:carbamate phosphotransferase, EC 2.7.2.2
   Carbamate + ATP ⇌ ADP + Carbamoylphosphate  (cytosol)
   Genes: haxi:HAALTHF_04080n or apak:AP3564_10055 or ssa:SSA_1342 or sgo:SGO_1591 or ssa:SSA_1341

2. Nitrous-Oxide:Ferricytochrome-C Oxidoreductase, EC 1.7.2.5
   2 NO + AH2 ⇌ Nitrous oxide + H2O + A  (cytosol)
   Genes: scv:A4G25_02215

3. ethylnitronate:oxygen 2-oxidoreductase (nitrite-forming), EC 1.13.12.16
   Ethylnitronate + O2 + H+ + FMNH2 ⇌ Nitrite + H2O + FMN + Acetaldehyde  (cytosol)
   Genes: abut:Ami103574_14870

4. ammonium-hydroxide:NADP+ oxidoreductase, EC 1.7.1.4
   3 NADH + 4 H+ + Nitrite → NH4OH + H2O + 3 NAD  (cytosol)
   Genes: pasa:BAOM_0512

Genes: haxi:HAALTHF_04080n, apak:AP3564_10055, ssa:SSA_1342, sgo:SGO_1591, ssa:SSA_1341, scv:A4G25_02215, abut:Ami103574_14870, pasa:BAOM_0512

Subsystem: Nitrogen metabolism